Arnold2014_WT_cold_Loopless_tpt1 (HAHerrmann/FluxSamplingCol0Fum2): pyrophosphate recycling
Organism: Arabidopsis thaliana
3 reactions and 9 genes.

reaction | equation | compartment | EC | gene rule | PMID
inorganic PPiase | Diphosphate, Pyrophosphate + H2O, water → 2 Orthophosphate | chloroplast | 3.6.1.1 | PPa6 | -
inorganic PPiase | Diphosphate, Pyrophosphate + H2O, water → H+, proton + 2 Orthophosphate | cytosol | 3.6.1.1 | PPa3 or PPa1 or PPa4 or PPa2 | - Closed in the default model.
PPi-dep.  Phosphofructokinase | Diphosphate, Pyrophosphate + Fructose 6-phosphate ⇌ H+, proton + Fructose 1,6-bisphosphate + Orthophosphate | cytosol | 2.7.1.90 | AT1G20950 or AT1G76550 or AT1G12000 or MEE51 | -